One subsystem of EMBL GEMs Moraxella catarrhalis BBH18, a genome-scale metabolic model of Moraxella catarrhalis BBH18: 8 reactions and 8 genes.
The model file names no subsystems; reactions are grouped by the subsystem or pathway that their identifiers have in BiGG, VMH, KEGG or MetaCyc, so a group may be only a fragment of its pathway.

1. Glycolaldehyde dehydrogenase, EC 1.2.1.21
   Glycolaldehyde + H2O + NAD+ -> Glycolate + 2 H+ + NADH  (cytosol)

2. Glycine Cleavage System, EC 2.1.2.10
   Glycine + NAD+ + 5,6,7,8-Tetrahydrofolate -> CO2 + 5,10-Methylenetetrahydrofolate + NADH + Ammonium  (cytosol)
   Genes: WP_003661018.1 and WP_003670520.1 and WP_013108070.1 and WP_013108071.1

3. Methylenetetrahydrofolate dehydrogenase (NADP), EC 1.5.1.5
   5,10-Methylenetetrahydrofolate + NADP+ <-> 5,10-Methenyltetrahydrofolate + NADPH  (cytosol)
   Genes: WP_013107976.1

4. Methenyltetrahydrofolate cyclohydrolase, EC 3.5.4.9
   H2O + 5,10-Methenyltetrahydrofolate <-> 10-Formyltetrahydrofolate + H+  (cytosol)
   Genes: WP_013107976.1

5. Tetrahydrofolate aminomethyltransferase, EC 2.1.2.10
   H2O + 5,10-Methenyltetrahydrofolate -> 5-Formyltetrahydrofolate + H+  (cytosol)
   Genes: WP_003657037.1

6. Aminomethyltransferase, EC 2.1.2.10
   5-Formyltetrahydrofolate + H+ -> H2O + 5,10-Methenyltetrahydrofolate  (cytosol)
   Genes: WP_003659935.1

7. Dihydrofolate reductase
   7,8-Dihydrofolate + NADP+ <-> NADPH + Folate  (cytosol)
   Genes: WP_003658494.1

8. Folate reductase, EC 1.5.1.3
   NADPH + Folate -> 7,8-Dihydrofolate + NADP+  (cytosol)
   Genes: WP_003658494.1

Genes: WP_003658494.1, WP_003659935.1, WP_003661018.1, WP_003670520.1, WP_013108070.1, WP_013108071.1, WP_013107976.1, WP_003657037.1

Subsystem: Folate Metabolism